One subsystem of 979627.3 (emmamglass/ProbioticsAndWomensHealth), a genome-scale metabolic model of Lachnoanaerobaculum orale: 3 reactions and 6 genes.
The model file names no subsystems; reactions are grouped by the subsystem or pathway that their identifiers have in BiGG, VMH, KEGG or MetaCyc, so a group may be only a fragment of its pathway.
The model names genes by KEGG entries, such as lua:D4A81_00940. These are probably homologs, not this organism's own genes.

1. R06099, EC 3.2.1.23
   LacCer + H2O ⇌ alpha-D-Galactose + Glucocerebroside  (cytosol)
   Genes: lua:D4A81_00940 or lua:D4A81_00075 or lua:D4A81_07410

2. Digalactosylceramide galactohydrolase, EC 3.2.1.22
   Digalactosylceramide + H2O ⇌ Cerebroside + beta D-Galactose  (cytosol)
   Genes: lua:D4A81_03700 or ert:EUR_01350

3. Sulfatide sulfohydrolase, EC 3.1.6.1, 3.1.6.8
   Sulfatide + H2O ⇌ Sulfate + H+ + Cerebroside  (cytosol)
   Genes: vir:X953_15095

Subsystem: Sphingolipid metabolism